SRR9219852.asm1 (Gibbons-Lab/2021_microbiome_course_data): Cofactor and Prosthetic Group Metabolism
Organism: an organism or community that the file does not name
22 reactions and 28 genes.
The model file names no subsystems; reactions are grouped by the subsystem or pathway that their identifiers have in BiGG, VMH, KEGG or MetaCyc, so a group may be only a fragment of its pathway.

1. Alkaline phosphatase (Dihydroneopterin) (AKP1_2)
   2-Amino-4-hydroxy-6-(erythro-1,2,3-trihydroxypropyl)dihydropteridine triphosphate + 3 H2O => Dihydroneopterin + 2 H+ + 3 Phosphate  (cytosol)
   Genes: k141_120_113

2. GTP cyclohydrolase II (GTPCII_1)
   GTP + 3 H2O => 2 5 Diamino 6 hydroxy 4 5 phosphoribosylamino pyrimidine + Formate + 2 H+ + Diphosphate  (cytosol)
   Genes: k141_77_79

3. ATP:GTP 3'-diphosphotransferase (GTPDPK_1), EC 2.7.6.5
   ATP + GTP => AMP + Guanosine 3'-diphosphate 5'-triphosphate + H+  (cytosol)
   Genes: k141_70_18

4. Hydroxymethylpyrimidine kinase (ATP) (HMPK1_1)
   4-Amino-5-hydroxymethyl-2-methylpyrimidine + ATP => 4-Amino-2-methyl-5-phosphomethylpyrimidine + ADP + H+  (cytosol)
   Genes: k141_103_151

5. 6-hydroxymethyl-dihydropterin pyrophosphokinase (HPPK2_1)
   6-hydroxymethyl dihydropterin + ATP => 6-hydroxymethyl-dihydropterin pyrophosphate + AMP + H+  (cytosol)
   Genes: k141_82_314

6. Lipoate-ATP adenylate transferase (LIPATPT_2)
   ATP + H+ + Lipoate => Lipoyl-AMP + Diphosphate  (cytosol)
   Genes: k141_82_157

7. Nicotinamide ribonucleotide phosphohydrolase (NMNHYD_1)
   H2O + NMN => Phosphate + N Ribosylnicotinamide  (cytosol)
   Genes: k141_0_75

8. Purine-nucleoside phosphorylase (PNP_1)
   Phosphate + N Ribosylnicotinamide <=> Nicotinamide + Alpha-D-Ribose 1-phosphate + H+  (cytosol)
   Genes: k141_82_155

9. Nucleotide phosphatase (NP1_1)
   Nicotinate D-ribonucleoside + Phosphate <=> Nicotinate + Alpha-D-Ribose 1-phosphate + H+  (cytosol)
   Genes: k141_82_155

10. Pantothenate synthase (PANTS_1)
   Beta-Alanine + ATP + (R)-Pantoate => AMP + (R)-Pantothenate + Diphosphate + H+  (cytosol)
   Genes: k141_82_306

11. Phosphopantothenate-cysteine ligase (PPNCL2_1)
   D-4'-Phosphopantothenate + CTP + L-Cysteine => N-((R)-4-Phosphopantothenoyl)-L-cysteine + CMP + Diphosphate + H+  (cytosol)
   Genes: k141_70_49

12. Pyridoxal kinase (PYDXK_1)
   ATP + Pyridoxal => ADP + Pyridoxal 5'-phosphate + H+  (cytosol)
   Genes: k141_103_151

13. Riboflavin synthase (RBFSa_1)
   4-(1-D-Ribitylamino)-5-aminouracil + 3,4-dihydroxy-2-butanone 4-phosphate => 6,7-Dimethyl-8-(1-D-ribityl)lumazine + 2 H2O + Phosphate  (cytosol)
   Genes: k141_120_81

14. Staphyloferrin A Mediated Iron Acquisition (SMIA1)
   Fe2+ + Staphyloferrin A <=> Iron bound extracellular staphyloferrin A  (extracellular space)
   Genes: k141_77_97 and k141_98_60 and k141_98_62

15. Staphyloferrin B Mediated Iron Acquisition (SMIB1)
   Fe2+ + Staphyloferrin B <=> Iron bound extracellular staphyloferrin B  (extracellular space)
   Genes: k141_77_97 and k141_98_60 and k141_98_62

16. Superoxide dismutase (SPODM_1)
   2 Superoxide anion + 2 H+ => Hydrogen peroxide + O2  (cytosol)
   Genes: k141_0_39

17. Hydrogen peroxide reductase (thioredoxin) (THIORDXi), EC 1.11.1.15, 1.11.1.16
   Hydrogen peroxide + Reduced thioredoxin => 2 H2O + Oxidized thioredoxin  (cytosol)
   Genes: k141_33_17 or k141_47_259 or k141_98_43 or (k141_101_6 and k141_92_214) or (k141_116_47 and k141_92_214) or (k141_33_17 and k141_92_214) or (k141_33_17 and k141_98_43) or (k141_101_6 and k141_98_42 and k141_98_43) or (k141_33_17 and k141_98_42 and k141_98_43)

18. Thiazole phosphate synthesis (THZPSN_1)
   ATP + L-Cysteine + 1-deoxy-D-xylulose 5-phosphate + L-Tyrosine => 4-Hydroxy-benzyl alcohol + 4-Methyl-5-(2-phosphoethyl)-thiazole + L-Alanine + AMP + CO2 + H2O + Diphosphate + H+  (cytosol)
   Genes: k141_92_268

19. Uroporphyrinogen methyltransferase (UPP3MT_3)
   2 S-Adenosyl-L-methionine + Uroporphyrinogen III => 2 S-Adenosyl-L-homocysteine + Dihydrosirohydrochlorin + H+  (cytosol)
   Genes: k141_18_165

20. Glycine-cleavage complex (GCCa_1)
   GcvH N6-(lipoyl)lysine + Glycine + H+ => CO2 + S-Aminomethyldihydrolipoylprotein (gcvH)  (cytosol)
   Genes: k141_77_252 and k141_77_253

21. Glycine cleavage complex (GCCb_1)
   S-Aminomethyldihydrolipoylprotein (gcvH) + 5,6,7,8-Tetrahydrofolate => Dihydrolipolprotein (gcvH) + 5,10-Methylenetetrahydrofolate + Ammonium  (cytosol)
   Genes: k141_77_251 and k141_77_252

22. Glycine-cleavage complex (GCCc_1)
   Dihydrolipolprotein (gcvH) + NAD+ <=> GcvH N6-(lipoyl)lysine + H+ + NADH  (cytosol)
   Genes: k141_77_252 and k141_82_288